anandamide biosynthesis II in an organism or community that the file does not name
Subsystem of filtered-Reactions.tbl (DriesClose/Validation-PaRMMoSaHN), a genome-scale metabolic model of an organism or community that the file does not name. It holds 4 reactions and 1 gene.

1. CDP-choline:1,2-diacyl-sn-glycerol cholinephosphotransferase (rxn05971_c0), EC 2.7.8.2, 2.7.8.16
   CDPcholine + 1,2-Diacyl-sn-glycerol => H+ + CMP + Lecithin  (cytosol)
   Genes: BCPNCO_14715

2. CDP-choline:1-alkyl-2-acetylglycerol cholinephosphotransferase (rxn06652_c0), EC 2.7.8.2, 2.7.8.16
   CDPcholine + 1-Alkyl-2-acetyl-sn-glycerol <=> H+ + CMP + 2-Acetyl-1-alkyl-sn-glycero-3-phosphocholine  (cytosol)
   Genes: BCPNCO_14715

3. CMP-N-trimethyl-2-aminoethylphosphonate:1,2-diacylglycerol cholinephosphotransferase (rxn06812_c0), EC 2.7.8.2, 2.7.8.16
   1,2-Diacyl-sn-glycerol + CMP-2-trimethylaminoethylphosphonate <=> H+ + CMP + Diacylglyceryl-2-trimethylaminoethylphosphonate  (cytosol)
   Genes: BCPNCO_14715

4. rxn07266 (rxn07266_c0), EC 2.7.8.2, 2.7.8.16
   CDPcholine + 1-Alkyl-2-acylglycerol <=> H+ + CMP + 1-Radyl-2-acyl-sn-glycero-3-phosphocholine  (cytosol)
   Genes: BCPNCO_14715